SRR22360821_bin.11 (ParkinsonLab/Chicken_microbiome): 1,4-dimethylbenzene degradation to 4-methylbenzoate
Organism: an organism or community that the file does not name
8 reactions and 2 genes.

1. 4-hydroxybenzaldehyde:NAD+ oxidoreductase (rxn00957_c0), EC 1.2.1.28
   H2O + NAD + p-Hydroxybenzaldehyde <-> 2 H+ + NADH + 4-Hydroxybenzoate  (cytosol)
   Genes: k141_16193_5629_4322
   KEGG R01293; MetaNetX MNXR105209

2. Benzaldehyde:NAD+ oxidoreductase (rxn01032_c0), EC 1.2.1.28
   H2O + NAD + Benzaldehyde <-> 2 H+ + NADH + Benzoate  (cytosol)
   Genes: k141_16193_5629_4322
   KEGG R01419, R01486; MetaNetX MNXR96365

3. Phenylethylalcohol:NAD+ oxidoreductase (rxn01902_c0), EC 1.1.1.1
   NAD + 2-phenylethanol <-> H+ + NADH + alpha-Tolualdehyde  (cytosol)
   Genes: k141_22566_226_1368
   KEGG R02611; MetaNetX MNXR95722

4. 4-Hydroxyphenylethanol:NAD+ oxidoreductase (rxn02996_c0), EC 1.1.1.1
   NAD + Tyrosol <-> H+ + NADH + 4-Hydroxyphenylacetaldehyde  (cytosol)
   Genes: k141_22566_226_1368
   KEGG R04304; MetaNetX MNXR108795

5. p-Methylbenzaldehyde:NADP+ oxidoreductase (rxn03601_c0), EC 1.2.1.7
   H2O + NADP + p-Tolualdehyde <-> 2 H+ + NADPH + Toluate  (cytosol)
   Genes: k141_16193_5629_4322
   KEGG R05289; MetaNetX MNXR109459

6. rxn03934 (rxn03934_c0), EC 1.2.1.7
   H2O + NADP + o-Tolualdehyde <-> 2 H+ + NADPH + o-Toluate  (cytosol)
   Genes: k141_16193_5629_4322
   KEGG R05663; MetaNetX MNXR109745

7. rxn03935 (rxn03935_c0), EC 1.2.1.7
   H2O + NADP + m-Tolualdehyde <-> 2 H+ + NADPH + m-toluate  (cytosol)
   Genes: k141_16193_5629_4322
   KEGG R05664; MetaNetX MNXR109746

8. 3-hydroxybenzaldehyde:NAD+ oxidoreductase (rxn07482_c0), EC 1.2.1.28
   H2O + NAD + 3-Hydroxybenzaldehyde <-> 2 H+ + NADH + 3-Hydroxybenzoate  (cytosol)
   Genes: k141_16193_5629_4322
   KEGG R07667; MetaNetX MNXR111262